Transport, Inner Membrane in an organism or community that the file does not name
Subsystem of Btheta.tcds.top5.gramNegN.cim8.manual (NoraBeier/cAAMsGEMs_of_SIHUMIx), a genome-scale metabolic model of an organism or community that the file does not name. It holds 106 reactions and 33 genes.
The model file names no subsystems; reactions are grouped by the subsystem or pathway that their identifiers have in BiGG, VMH, KEGG or MetaCyc, so a group may be only a fragment of its pathway.

reaction | equation | compartment | EC | gene rule | PMID
1,2 diacylglycerol transport via flipping (periplasm to cytoplasm, n-C12:0) | 1,2-Diacyl-sn-glycerol (didodecanoyl, n-C12:0) [periplasm] => 1,2-Diacyl-sn-glycerol (didodecanoyl, n-C12:0) [cytosol] | several | - | - | -
1,2 diacylglycerol transport via flipping (periplasm to cytoplasm, n-C14:0) | 1,2-Diacyl-sn-glycerol (ditetradecanoyl, n-C14:0) [periplasm] => 1,2-Diacyl-sn-glycerol (ditetradecanoyl, n-C14:0) [cytosol] | several | - | - | -
1,2 diacylglycerol transport via flipping (periplasm to cytoplasm, n-C14:1) | 1,2-Diacyl-sn-glycerol (ditetradec-7-enoyl, n-C14:1) [periplasm] => 1,2-Diacyl-sn-glycerol (ditetradec-7-enoyl, n-C14:1) [cytosol] | several | - | - | -
1,2 diacylglycerol transport via flipping (periplasm to cytoplasm, n-C16:1) | 1,2-Diacyl-sn-glycerol (dihexadec-9-enoyl, n-C16:1) [periplasm] => 1,2-Diacyl-sn-glycerol (dihexadec-9-enoyl, n-C16:1) [cytosol] | several | - | - | -
1,2 diacylglycerol transport via flipping (periplasm to cytoplasm, n-C18:0) | 1,2-Diacyl-sn-glycerol (dioctadecanoyl, n-C18:0) [periplasm] => 1,2-Diacyl-sn-glycerol (dioctadecanoyl, n-C18:0) [cytosol] | several | - | - | -
1,4-alpha-D-glucan transport via ABC system (periplasm) | 1,4-alpha-D-glucan [periplasm] + ATP [cytosol] + H2O [cytosol] => 1,4-alpha-D-glucan [cytosol] + ADP [cytosol] + H+ [cytosol] + Phosphate [cytosol] | several | - | - | -
2-Acyl-sn-glycero-3-phosphoethanolamine (n-C18:1) transporter via facilitated diffusion (periplasm) | 2-Acyl-sn-glycero-3-phosphoethanolamine (n-C18:1) [periplasm] => 2-Acyl-sn-glycero-3-phosphoethanolamine (n-C18:1) [cytosol] | several | - | - | -
2-Acyl-sn-glycero-3-phosphoglycerol (n-C12:0) transporter via facilitated diffusion (periplasm) | 2-Acyl-sn-glycero-3-phosphoglycerol (n-C12:0) [periplasm] => 2-Acyl-sn-glycero-3-phosphoglycerol (n-C12:0) [cytosol] | several | - | - | -
2-Acyl-sn-glycero-3-phosphoglycerol (n-C14:0) transporter via facilitated diffusion (periplasm) | 2-Acyl-sn-glycero-3-phosphoglycerol (n-C14:0) [periplasm] => 2-Acyl-sn-glycero-3-phosphoglycerol (n-C14:0) [cytosol] | several | - | - | -
2-Acyl-sn-glycero-3-phosphoglycerol (n-C14:1) transporter via facilitated diffusion (periplasm) | 2-Acyl-sn-glycero-3-phosphoglycerol (n-C14:1) [periplasm] => 2-Acyl-sn-glycero-3-phosphoglycerol (n-C14:1) [cytosol] | several | - | - | -
2-Acyl-sn-glycero-3-phosphoglycerol (n-C16:1) transporter via facilitated diffusion (periplasm) | 2-Acyl-sn-glycero-3-phosphoglycerol (n-C16:1) [periplasm] => 2-Acyl-sn-glycero-3-phosphoglycerol (n-C16:1) [cytosol] | several | - | - | -
Acetaldehyde reversible transport (periplasm) | Acetaldehyde [periplasm] <=> Acetaldehyde [cytosol] | several | - | none (spontaneous) | -
Adenine transport via proton symport (reversible) (periplasm) | Adenine [periplasm] + H+ [periplasm] => Adenine [cytosol] + H+ [cytosol] | several | - | lcl_CP040530_1_prot_QMW86803_1_2386 | -
Ampicilin transport  periplasm | Ampicillin [periplasm] => Ampicillin [cytosol] | several | - | - | -
L-arabinose transport via proton antiport (periplasm) | L-Arabinose [cytosol] + H+ [periplasm] => L-Arabinose [periplasm] + H+ [cytosol] | several | - | lcl_CP040530_1_prot_QMW85531_1_1011 | -
L-asparate transport via proton symport (3 H) (periplasm) | L-Aspartate [periplasm] + 3 H+ [periplasm] => L-Aspartate [cytosol] + 3 H+ [cytosol] | several | - | lcl_CP040530_1_prot_QMW85197_1_646 | -
Cadmium (Cd+2) transport out via proton antiport (periplasm) | Cadmium [cytosol] + H+ [periplasm] + Potassium [periplasm] => Cadmium [periplasm] + H+ [cytosol] + Potassium [cytosol] | several | - | lcl_CP040530_1_prot_QMW87722_1_3404 or lcl_CP040530_1_prot_QMW88978_1_4794 | -
Chloramphenicol transport via diffusion  periplasm to cytosol | Chloramphenicol [periplasm] => Chloramphenicol [cytosol] | several | - | - | -
CO2 transporter via diffusion (periplasm) | CO2 [periplasm] <=> CO2 [cytosol] | several | - | none (spontaneous) | -
Cobalt transport out via proton antiporter (periplasm) | Co2+ [cytosol] + H+ [periplasm] + Potassium [periplasm] => Co2+ [periplasm] + H+ [cytosol] + Potassium [cytosol] | several | - | lcl_CP040530_1_prot_QMW87722_1_3404 or lcl_CP040530_1_prot_QMW88978_1_4794 | -
Copper transport via ABC system (periplasm) | ATP [cytosol] + Copper [periplasm] + H2O [cytosol] => ADP [cytosol] + Copper [cytosol] + H+ [cytosol] + Phosphate [cytosol] | several | 3.6.3.4 | lcl_CP040530_1_prot_QMW88105_1_3824 | -
Deoxyadenosine transport in via proton symport (periplasm) | Deoxyadenosine [periplasm] + H+ [periplasm] => Deoxyadenosine [cytosol] + H+ [cytosol] | several | - | lcl_CP040530_1_prot_QMW86665_1_2241 | -
Deoxycytidine transport in via proton symport (periplasm) | Deoxycytidine [periplasm] + H+ [periplasm] => Deoxycytidine [cytosol] + H+ [cytosol] | several | - | lcl_CP040530_1_prot_QMW86665_1_2241 | -
Deoxyguanosine transport in via proton symport (periplasm) | Deoxyguanosine [periplasm] + H+ [periplasm] => Deoxyguanosine [cytosol] + H+ [cytosol] | several | - | lcl_CP040530_1_prot_QMW86665_1_2241 | -
Deoxyinosine transport in via proton symport (periplasm) | Deoxyinosine [periplasm] + H+ [periplasm] => Deoxyinosine [cytosol] + H+ [cytosol] | several | - | lcl_CP040530_1_prot_QMW86665_1_2241 | -
Deoxyuridine transport in via proton symport (periplasm) | Deoxyuridine [periplasm] + H+ [periplasm] => Deoxyuridine [cytosol] + H+ [cytosol] | several | - | lcl_CP040530_1_prot_QMW86665_1_2241 | -
Ethanol reversible transport via diffusion (periplasm) | Ethanol [periplasm] <=> Ethanol [cytosol] | several | - | none (spontaneous) | -
Fatty-acid--CoA ligase (pentanoate / valerate transport via vectoral Co-A coupling) | ATP [cytosol] + CoA [cytosol] + H+ [periplasm] + Pentanoate [periplasm] => AMP [cytosol] + H+ [cytosol] + Diphosphate [cytosol] + Pentanoyl-CoA [cytosol] | several | - | - | -
Iron(II) transport out via antiport (periplasm) | Fe2+ [cytosol] + H+ [periplasm] + Potassium [periplasm] => Fe2+ [periplasm] + H+ [cytosol] + Potassium [cytosol] | several | - | lcl_CP040530_1_prot_QMW87722_1_3404 or lcl_CP040530_1_prot_QMW88978_1_4794 | -
L-fucose transport via proton symport (periplasm) | L-Fucose [periplasm] + H+ [periplasm] => L-Fucose [cytosol] + H+ [cytosol] | several | - | lcl_CP040530_1_prot_QMW85990_1_1519 | -
Fumarate transport via proton symport (3 H) (periplasm) | Fumarate [periplasm] + 3 H+ [periplasm] => Fumarate [cytosol] + 3 H+ [cytosol] | several | - | lcl_CP040530_1_prot_QMW85197_1_646 | -
Succinate:fumarate antiporter (periplasm) | Fumarate [periplasm] + Succinate [cytosol] <=> Fumarate [cytosol] + Succinate [periplasm] | several | - | lcl_CP040530_1_prot_QMW85197_1_646 | -
Succinate transport via diffusion in (periplasm) | Succinate [periplasm] <=> Succinate [cytosol] | several | - | - | -
Succintate transport via proton symport (3 H) (periplasm) | 3 H+ [periplasm] + Succinate [periplasm] => 3 H+ [cytosol] + Succinate [cytosol] | several | - | lcl_CP040530_1_prot_QMW85197_1_646 | -
Sn-glycerol-3-phosphoglycerol transport via ABC system (periplasm) | ATP [cytosol] + Glycerophosphoglycerol [periplasm] + H2O [cytosol] => ADP [cytosol] + Glycerophosphoglycerol [cytosol] + H+ [cytosol] + Phosphate [cytosol] | several | - | - | -
D-glucuronate transport via proton symport, reversible (periplasm) | D-Glucuronate [periplasm] + H+ [periplasm] => D-Glucuronate [cytosol] + H+ [cytosol] | several | - | lcl_CP040530_1_prot_QMW86458_1_2014 | -
D-glucose transport in via proton symport (periplasm) | D-Glucose [periplasm] + H+ [periplasm] => D-Glucose [cytosol] + H+ [cytosol] | several | - | - | -
4-aminobutyrate/glutamate antiport (periplasm) | 4-Aminobutanoate [cytosol] + L-Glutamate [periplasm] <=> 4-Aminobutanoate [periplasm] + L-Glutamate [cytosol] | several | - | lcl_CP040530_1_prot_QMW85018_1_453 | -
Glycerol transport via channel (periplasm) | Glycerol [cytosol] <=> Glycerol [periplasm] | several | - | none (spontaneous) | -
Guanosine transport in via proton symport (periplasm) | Guanosine [periplasm] + H+ [periplasm] => Guanosine [cytosol] + H+ [cytosol] | several | - | lcl_CP040530_1_prot_QMW86665_1_2241 | -
Glutathione export via ABC system (cytoplasm to periplasm) | ATP [cytosol] + Reduced glutathione [cytosol] + H2O [cytosol] => ADP [cytosol] + Reduced glutathione [periplasm] + H+ [cytosol] + Phosphate [cytosol] | several | - | lcl_CP040530_1_prot_QMW87144_1_2785 or (lcl_CP040530_1_prot_QMW87144_1_2785 and lcl_CP040530_1_prot_QMW88300_1_4045) | -
Guanine transport in via proton symport (periplasm) | Guanine [periplasm] + H+ [periplasm] => Guanine [cytosol] + H+ [cytosol] | several | - | lcl_CP040530_1_prot_QMW86803_1_2386 | -
H2O transport via diffusion (periplasm) | H2O [periplasm] <=> H2O [cytosol] | several | - | lcl_CP040530_1_prot_QMW87020_1_2637 (can also be spontaneous) | -
H+/K+ gastric/non-gastric P-ATPase and ABC ATPase (periplasm) | ATP [cytosol] + H2O [cytosol] + Potassium [periplasm] => ADP [cytosol] + H+ [periplasm] + Potassium [cytosol] + Phosphate [cytosol] | several | 3.6.3.10, 3.6.3.12 | lcl_CP040530_1_prot_QMW84875_1_290 | -
Indole transport via proton symport, irreversible (periplasm) | H+ [periplasm] + Indole [periplasm] => H+ [cytosol] + Indole [cytosol] | several | - | lcl_CP040530_1_prot_QMW87362_1_3020 or lcl_CP040530_1_prot_QMW88453_1_4207 or lcl_CP040530_1_prot_QMW88908_1_4718 or (lcl_CP040530_1_prot_QMW85734_1_1241 and lcl_CP040530_1_prot_QMW87362_1_3020) or (lcl_CP040530_1_prot_QMW88453_1_4207 and lcl_CP040530_1_prot_QMW88907_1_4717) | -
Inosine transport in via proton symport (periplasm) | H+ [periplasm] + Inosine [periplasm] => H+ [cytosol] + Inosine [cytosol] | several | - | lcl_CP040530_1_prot_QMW86665_1_2241 | -
KDO(2)-lipid IV A transport via ABC system (periplasm) | ATP [cytosol] + H2O [cytosol] + KDO(2)-lipid IV(A) [cytosol] => ADP [cytosol] + H+ [cytosol] + KDO(2)-lipid IV(A) [periplasm] + Phosphate [cytosol] | several | - | lcl_CP040530_1_prot_QMW85775_1_1288 | -
L-alanyl-L-glutamate transport in via proton symport (periplasm) | L-alanine-L-glutamate [periplasm] + H+ [periplasm] => L-alanine-L-glutamate [cytosol] + H+ [cytosol] | several | - | lcl_CP040530_1_prot_QMW86719_1_2296 or lcl_CP040530_1_prot_QMW87626_1_3297 | -
Lactose transport via proton aniport (periplasm) | H+ [periplasm] + Lactose [cytosol] => H+ [cytosol] + Lactose [periplasm] | several | - | lcl_CP040530_1_prot_QMW85531_1_1011 | -
L-lysine transport out via proton antiport (cytoplasm to periplasm) | H+ [periplasm] + L-Lysine [cytosol] => H+ [cytosol] + L-Lysine [periplasm] | several | - | lcl_CP040530_1_prot_QMW87759_1_3446 | -
L-Lyxose transport via proton symport (periplasm) | H+ [periplasm] + L-Lyxose [periplasm] => H+ [cytosol] + L-Lyxose [cytosol] | several | - | lcl_CP040530_1_prot_QMW86135_1_1669 | -
Cytosine transport in via proton symport  periplasm | 5-Methylcytosine [periplasm] + H+ [periplasm] => 5-Methylcytosine [cytosol] + H+ [cytosol] | several | - | - | -
Methanol reversible transport via diffusion (periplasm) | Methanol [periplasm] <=> Methanol [cytosol] | several | - | none (spontaneous) | -
L-methionine transport via ABC system (periplasm) | ATP [cytosol] + H2O [cytosol] + L-Methionine [periplasm] => ADP [cytosol] + H+ [cytosol] + L-Methionine [cytosol] + Phosphate [cytosol] | several | - | lcl_CP040530_1_prot_QMW88218_1_3954 | -
Manganese transport in via permease (no H+) | Manganese [cytosol] => Manganese [periplasm] | several | - | lcl_CP040530_1_prot_QMW86879_1_2477 | -
Nickel transport out via antiport (periplasm) | H+ [periplasm] + Potassium [periplasm] + Nickel [cytosol] => H+ [cytosol] + Potassium [cytosol] + Nickel [periplasm] | several | - | lcl_CP040530_1_prot_QMW87722_1_3404 or lcl_CP040530_1_prot_QMW88978_1_4794 | -
Phosphatidate transport via ABC system (n-C12:0, periplasm) | ATP [cytosol] + H2O [cytosol] + 1,2-didodecanoyl-sn-glycerol 3-phosphate [cytosol] => ADP [cytosol] + H+ [cytosol] + 1,2-didodecanoyl-sn-glycerol 3-phosphate [periplasm] + Phosphate [cytosol] | several | - | lcl_CP040530_1_prot_QMW85775_1_1288 | -
Phosphatidate transport via ABC system (n-C14:0, periplasm) | ATP [cytosol] + H2O [cytosol] + 1,2-ditetradecanoyl-sn-glycerol 3-phosphate [cytosol] => ADP [cytosol] + H+ [cytosol] + 1,2-ditetradecanoyl-sn-glycerol 3-phosphate [periplasm] + Phosphate [cytosol] | several | - | lcl_CP040530_1_prot_QMW85775_1_1288 | -
Phosphatidate transport via ABC system (n-C14:1, periplasm) | ATP [cytosol] + H2O [cytosol] + 1,2-ditetradec-7-enoyl-sn-glycerol 3-phosphate [cytosol] => ADP [cytosol] + H+ [cytosol] + 1,2-ditetradec-7-enoyl-sn-glycerol 3-phosphate [periplasm] + Phosphate [cytosol] | several | - | lcl_CP040530_1_prot_QMW85775_1_1288 | -
Phosphatidate transport via ABC system (n-C16:1, periplasm) | ATP [cytosol] + H2O [cytosol] + 1,2-dihexadec-9-enoyl-sn-glycerol 3-phosphate [cytosol] => ADP [cytosol] + H+ [cytosol] + 1,2-dihexadec-9-enoyl-sn-glycerol 3-phosphate [periplasm] + Phosphate [cytosol] | several | - | lcl_CP040530_1_prot_QMW85775_1_1288 | -
Phosphatidate transport via ABC system (n-C18:0, periplasm) | ATP [cytosol] + H2O [cytosol] + 1,2-dioctadecanoyl-sn-glycerol 3-phosphate [cytosol] => ADP [cytosol] + H+ [cytosol] + 1,2-dioctadecanoyl-sn-glycerol 3-phosphate [periplasm] + Phosphate [cytosol] | several | - | lcl_CP040530_1_prot_QMW85775_1_1288 | -
Phosphatidylethanolamine transport via ABC system (n-C16:0, periplasm) | ATP [cytosol] + H2O [cytosol] + Phosphatidylethanolamine (dihexadecanoyl, n-C16:0) [cytosol] => ADP [cytosol] + H+ [cytosol] + Phosphatidylethanolamine (dihexadecanoyl, n-C16:0) [periplasm] + Phosphate [cytosol] | several | - | lcl_CP040530_1_prot_QMW85775_1_1288 | -
Phosphatidylethanolamine transport via ABC system (n-C16:1, periplasm) | ATP [cytosol] + H2O [cytosol] + Phosphatidylethanolamine (dihexadec-9enoyl, n-C16:1) [cytosol] => ADP [cytosol] + H+ [cytosol] + Phosphatidylethanolamine (dihexadec-9enoyl, n-C16:1) [periplasm] + Phosphate [cytosol] | several | - | lcl_CP040530_1_prot_QMW85775_1_1288 | -
Phosphatidylethanolamine transport via ABC system (n-C18:1, periplasm) | ATP [cytosol] + H2O [cytosol] + Phosphatidylethanolamine (dioctadec-11-enoyl, n-C18:1) [cytosol] => ADP [cytosol] + H+ [cytosol] + Phosphatidylethanolamine (dioctadec-11-enoyl, n-C18:1) [periplasm] + Phosphate [cytosol] | several | - | lcl_CP040530_1_prot_QMW85775_1_1288 | -
Phosphatidylglycerol transport via ABC system (n-C12:0, periplasm) | ATP [cytosol] + H2O [cytosol] + Phosphatidylglycerol (didodecanoyl, n-C12:0) [cytosol] => ADP [cytosol] + H+ [cytosol] + Phosphatidylglycerol (didodecanoyl, n-C12:0) [periplasm] + Phosphate [cytosol] | several | - | lcl_CP040530_1_prot_QMW85775_1_1288 | -
Phosphatidylglycerol transport via ABC system (n-C14:0, periplasm) | ATP [cytosol] + H2O [cytosol] + Phosphatidylglycerol (ditetradecanoyl, n-C14:0) [cytosol] => ADP [cytosol] + H+ [cytosol] + Phosphatidylglycerol (ditetradecanoyl, n-C14:0) [periplasm] + Phosphate [cytosol] | several | - | lcl_CP040530_1_prot_QMW85775_1_1288 | -
Phosphatidylglycerol transport via ABC system (n-C14:1, periplasm) | ATP [cytosol] + H2O [cytosol] + Phosphatidylglycerol (ditetradec-7-enoyl, n-C14:1) [cytosol] => ADP [cytosol] + H+ [cytosol] + Phosphatidylglycerol (ditetradec-7-enoyl, n-C14:1) [periplasm] + Phosphate [cytosol] | several | - | lcl_CP040530_1_prot_QMW85775_1_1288 | -
Phosphatidylglycerol transport via ABC system (n-C16:0, periplasm) | ATP [cytosol] + H2O [cytosol] + Phosphatidylglycerol (dihexadecanoyl, n-C16:0) [cytosol] => ADP [cytosol] + H+ [cytosol] + Phosphatidylglycerol (dihexadecanoyl, n-C16:0) [periplasm] + Phosphate [cytosol] | several | - | lcl_CP040530_1_prot_QMW85775_1_1288 | -
Phosphatidylglycerol transport via ABC system (n-C16:1, periplasm) | ATP [cytosol] + H2O [cytosol] + Phosphatidylglycerol (dihexadec-9-enoyl, n-C16:1) [cytosol] => ADP [cytosol] + H+ [cytosol] + Phosphatidylglycerol (dihexadec-9-enoyl, n-C16:1) [periplasm] + Phosphate [cytosol] | several | - | lcl_CP040530_1_prot_QMW85775_1_1288 | -
Phosphatidylglycerol transport via ABC system (n-C18:0, periplasm) | ATP [cytosol] + H2O [cytosol] + Phosphatidylglycerol (dioctadecanoyl, n-C18:0) [cytosol] => ADP [cytosol] + H+ [cytosol] + Phosphatidylglycerol (dioctadecanoyl, n-C18:0) [periplasm] + Phosphate [cytosol] | several | - | lcl_CP040530_1_prot_QMW85775_1_1288 | -
Phosphatidylglycerol transport via ABC system (n-C18:1, periplasm) | ATP [cytosol] + H2O [cytosol] + Phosphatidylglycerol (dioctadec-11-enoyl, n-C18:1) [cytosol] => ADP [cytosol] + H+ [cytosol] + Phosphatidylglycerol (dioctadec-11-enoyl, n-C18:1) [periplasm] + Phosphate [cytosol] | several | - | lcl_CP040530_1_prot_QMW85775_1_1288 | -
Phosphatidylglycerophosphate transport via ABC system (n-C12:0, periplasm) | ATP [cytosol] + H2O [cytosol] + Phosphatidylglycerophosphate (didodecanoyl, n-C12:0) [cytosol] => ADP [cytosol] + H+ [cytosol] + Phosphatidylglycerophosphate (didodecanoyl, n-C12:0) [periplasm] + Phosphate [cytosol] | several | - | lcl_CP040530_1_prot_QMW85775_1_1288 | -
Phosphatidylglycerophosphate transport via ABC system (n-C14:0, periplasm) | ATP [cytosol] + H2O [cytosol] + Phosphatidylglycerophosphate (ditetradecanoyl, n-C14:0) [cytosol] => ADP [cytosol] + H+ [cytosol] + Phosphatidylglycerophosphate (ditetradecanoyl, n-C14:0) [periplasm] + Phosphate [cytosol] | several | - | lcl_CP040530_1_prot_QMW85775_1_1288 | -
Phosphatidylglycerophosphate transport via ABC system (n-C14:1, periplasm) | ATP [cytosol] + H2O [cytosol] + Phosphatidylglycerophosphate (ditetradec-7-enoyl, n-C14:1) [cytosol] => ADP [cytosol] + H+ [cytosol] + Phosphatidylglycerophosphate (ditetradec-7-enoyl, n-C14:1) [periplasm] + Phosphate [cytosol] | several | - | lcl_CP040530_1_prot_QMW85775_1_1288 | -
Phosphatidylglycerophosphate transport via ABC system (n-C16:0, periplasm) | ATP [cytosol] + H2O [cytosol] + Phosphatidylglycerophosphate (dihexadecanoyl, n-C16:0) [cytosol] => ADP [cytosol] + H+ [cytosol] + Phosphatidylglycerophosphate (dihexadecanoyl, n-C16:0) [periplasm] + Phosphate [cytosol] | several | - | lcl_CP040530_1_prot_QMW85775_1_1288 | -
Phosphatidylglycerophosphate transport via ABC system (n-C16:1, periplasm) | ATP [cytosol] + H2O [cytosol] + Phosphatidylglycerophosphate (dihexadec-9-enoyl, n-C16:1) [cytosol] => ADP [cytosol] + H+ [cytosol] + Phosphatidylglycerophosphate (dihexadec-9-enoyl, n-C16:1) [periplasm] + Phosphate [cytosol] | several | - | lcl_CP040530_1_prot_QMW85775_1_1288 | -
Phosphatidylglycerophosphate transport via ABC system (n-C18:0, periplasm) | ATP [cytosol] + H2O [cytosol] + Phosphatidylglycerophosphate (dioctadecanoyl, n-C18:0) [cytosol] => ADP [cytosol] + H+ [cytosol] + Phosphatidylglycerophosphate (dioctadecanoyl, n-C18:0) [periplasm] + Phosphate [cytosol] | several | - | lcl_CP040530_1_prot_QMW85775_1_1288 | -
Phosphatidylglycerophosphate transport via ABC system (n-C18:1, periplasm) | ATP [cytosol] + H2O [cytosol] + Phosphatidylglycerophosphate (dioctadec-11-enoyl, n-C18:1) [cytosol] => ADP [cytosol] + H+ [cytosol] + Phosphatidylglycerophosphate (dioctadec-11-enoyl, n-C18:1) [periplasm] + Phosphate [cytosol] | several | - | lcl_CP040530_1_prot_QMW85775_1_1288 | -
L-Prolinylglycine (Pro-Gly) transport via ABC system (periplasm) | ATP [cytosol] + H2O [cytosol] + L-Prolinylglycine [periplasm] => ADP [cytosol] + H+ [cytosol] + Phosphate [cytosol] + L-Prolinylglycine [cytosol] | several | - | - | -
Putrescine transport via ABC system (periplasm) | ATP [cytosol] + H2O [cytosol] + Putrescine [periplasm] => ADP [cytosol] + H+ [cytosol] + Phosphate [cytosol] + Putrescine [cytosol] | several | 3.6.3.31 | lcl_CP040530_1_prot_QMW88628_1_4408 | -
R 3 Hydroxy acid transport diffusion C50   periplasm | 3 Hydroxypentanoic acid [periplasm] <=> 3 Hydroxypentanoic acid [cytosol] | several | - | - | -
R 3 Hydroxy acid transport diffusion C60   periplasm | 3 hydroxyhexanoic acid [periplasm] <=> 3 hydroxyhexanoic acid [cytosol] | several | - | - | -
R 3 Hydroxy acid transport diffusion C80   periplasm | 3 hydroxyoctanoic acid [periplasm] <=> 3 hydroxyoctanoic acid [cytosol] | several | - | - | -
L-rhamnose transport via proton symport (periplasm) | H+ [periplasm] + L-Rhamnose [periplasm] => H+ [cytosol] + L-Rhamnose [cytosol] | several | - | lcl_CP040530_1_prot_QMW86135_1_1669 | -
Salmochelin S4 transport via ABC system periplasm | ATP [cytosol] + H2O [cytosol] + Salmochelin-S4 [cytosol] => ADP [cytosol] + H+ [cytosol] + Phosphate [cytosol] + Salmochelin-S4 [periplasm] | several | - | - | -
Sulfate transport via sodium symport | Sodium [periplasm] + Sulfate [periplasm] => Sodium [cytosol] + Sulfate [cytosol] | several | - | lcl_CP040530_1_prot_QMW87585_1_3254 | -
Sulfoacetate transport via ABC system (periplasm) | ATP [cytosol] + H2O [cytosol] + Sulfoacetate [periplasm] => ADP [cytosol] + H+ [cytosol] + Phosphate [cytosol] + Sulfoacetate [cytosol] | several | - | lcl_CP040530_1_prot_QMW88974_1_4790 | -
Trinitrotoluene transport via diffusion  periplasm to cytosol  irreversible | 2 4 6 Trinitrotoluene [periplasm] => 2 4 6 Trinitrotoluene [cytosol] | several | - | - | -
Tetracycline transport | H+ [periplasm] + Tetracycline [periplasm] => H+ [cytosol] + Tetracycline [cytosol] | several | - | - | -
Xanthine transport in via proton symport (periplasm) | H+ [periplasm] + Xanthine [periplasm] => H+ [cytosol] + Xanthine [cytosol] | several | - | lcl_CP040530_1_prot_QMW86803_1_2386 or lcl_CP040530_1_prot_QMW87728_1_3410 | -
Xanthine reversible transport (periplasm) | Xanthine [periplasm] <=> Xanthine [cytosol] | several | - | - | -
Xanthosine transport via proton symport (periplasm) | H+ [periplasm] + Xanthosine [periplasm] => H+ [cytosol] + Xanthosine [cytosol] | several | - | lcl_CP040530_1_prot_QMW86665_1_2241 | -
D-xylose transport in via proton symport (periplasm) | H+ [periplasm] + D-Xylose [periplasm] => H+ [cytosol] + D-Xylose [cytosol] | several | - | lcl_CP040530_1_prot_QMW86730_1_2308 or lcl_CP040530_1_prot_QMW87823_1_3519 | -
Zinc transport out via antiport (periplasm) | H+ [periplasm] + Potassium [periplasm] + Zinc [cytosol] => H+ [cytosol] + Potassium [cytosol] + Zinc [periplasm] | several | - | lcl_CP040530_1_prot_QMW87722_1_3404 or lcl_CP040530_1_prot_QMW88978_1_4794 | -
4-hydroxybenzoate transport out via antiporter | 4-Hydroxybenzoate [cytosol] + H+ [periplasm] => 4-Hydroxybenzoate [periplasm] + H+ [cytosol] | several | - | lcl_CP040530_1_prot_QMW89353_1_3989 | -
UHBZ1t LPAREN pp RPAREN | 4-Hydroxybenzoate [periplasm] + H+ [periplasm] => 4-Hydroxybenzoate [cytosol] + H+ [cytosol] | several | - | - | -
L-cysteine export via ABC system (cytoplasm to periplasm) | ATP [cytosol] + L-Cysteine [cytosol] + H2O [cytosol] => ADP [cytosol] + L-Cysteine [periplasm] + H+ [cytosol] + Phosphate [cytosol] | several | 3.6.3.21 | lcl_CP040530_1_prot_QMW87144_1_2785 or (lcl_CP040530_1_prot_QMW87144_1_2785 and lcl_CP040530_1_prot_QMW88300_1_4045) | -
L-cysteine uptake via ABC system (periplasm) | ATP [cytosol] + L-Cysteine [periplasm] + H2O [cytosol] => ADP [cytosol] + L-Cysteine [cytosol] + H+ [cytosol] + Phosphate [cytosol] | several | 3.6.3.21 | - | -
D-arabinose transport via ABC system (periplasm) | D Arabinose [periplasm] + ATP [cytosol] + H2O [cytosol] => ADP [cytosol] + D Arabinose [cytosol] + H+ [cytosol] + Phosphate [cytosol] | several | - | - | -
D-arabinose transport via proton antiport (periplasm) | D Arabinose [cytosol] + H+ [periplasm] => D Arabinose [periplasm] + H+ [cytosol] | several | - | lcl_CP040530_1_prot_QMW85531_1_1011 | -
Malate transport via proton symport (3 H) (periplasm) | 3 H+ [periplasm] + L-Malate [periplasm] => 3 H+ [cytosol] + L-Malate [cytosol] | several | - | lcl_CP040530_1_prot_QMW85197_1_646 | -
L-malate transport out via proton antiport (periplasm) | H+ [periplasm] + L-Malate [cytosol] => H+ [cytosol] + L-Malate [periplasm] | several | - | - | -
Melibiose transport in via symport (periplasm) | H+ [periplasm] + Melibiose [periplasm] => H+ [cytosol] + Melibiose [cytosol] | several | - | - | -
Melibiose transport in via antiport (periplasm) | H+ [periplasm] + Melibiose [cytosol] => H+ [cytosol] + Melibiose [periplasm] | several | - | lcl_CP040530_1_prot_QMW85531_1_1011 | -
Uracil transport in via proton symport (periplasm) | H+ [periplasm] + Uracil [periplasm] => H+ [cytosol] + Uracil [cytosol] | several | - | lcl_CP040530_1_prot_QMW87728_1_3410 | -
Uracil export via facillitated diffusion (periplasm) | Uracil [cytosol] => Uracil [periplasm] | several | - | - | -